A KEGG organism pathway
Organism: Wolbachia endosymbiont of Drosophila melanogaster (Prokaryotes > Bacteria > Alphaproteobacteria > Wolbachia)
Projected from a reference pathway through KEGG orthologs, so not all of it need apply to this organism.

## Reaction sequence 1 (genes listed for only part of it)
(1) L-Glutamate => L-Glutamyl-tRNA(Glu). tRNA(Glu) + L-Glutamate + ATP <=> L-Glutamyl-tRNA(Glu) + Diphosphate + AMP (R05578, EC 6.1.1.17). Catalysed by glutamyl-tRNA synthetase: gltX (WD_0435), gltX (WD_0778).
(2) L-Glutamyl-tRNA(Glu) => (S)-4-Amino-5-oxopentanoate. Reaction R04109. No gene is listed for this step.
(3) (S)-4-Amino-5-oxopentanoate => 5-Aminolevulinate. Reaction R02272. No gene is listed for this step.
(4) 5-Aminolevulinate => Porphobilinogen. 2 5-Aminolevulinate <=> Porphobilinogen + 2 H2O (R00036, EC 4.2.1.24). Catalysed by porphobilinogen synthase: hemB (WD_0158).
(5) Porphobilinogen => Hydroxymethylbilane. 4 Porphobilinogen + H2O <=> Hydroxymethylbilane + 4 Ammonia (R00084, EC 2.5.1.61). Catalysed by hydroxymethylbilane synthase: hemC (WD_0542).
(6) Hydroxymethylbilane => Uroporphyrinogen III. Hydroxymethylbilane <=> Uroporphyrinogen III + H2O (R03165, EC 4.2.1.75). Catalysed by uroporphyrinogen-III synthase: WD_1000.
(7) Uroporphyrinogen III => Coproporphyrinogen III. Uroporphyrinogen III <=> Coproporphyrinogen III + 4 CO2 (R03197, EC 4.1.1.37). Catalysed by uroporphyrinogen decarboxylase: hemE (WD_1028).
(8) Coproporphyrinogen III => Protoporphyrinogen IX. Coproporphyrinogen III + Oxygen <=> Protoporphyrinogen IX + 2 CO2 + 2 H2O (R03220, EC 1.3.3.3). Catalysed by coproporphyrinogen III oxidase: WD_1214.
(9) Protoporphyrinogen IX => Protoporphyrin. Protoporphyrinogen IX + 3 Acceptor <=> Protoporphyrin + 3 Reduced acceptor (R12605, EC 1.3.99.-). Catalysed by protoporphyrinogen IX oxidase: WD_0417.
(10) Protoporphyrin => Heme. Protoporphyrin + Fe2+ <=> Heme + 2 H+ (R00310, EC 4.98.1.1). Catalysed by protoporphyrin/coproporphyrin ferrochelatase: hemH (WD_1186).

## Further reactions
* Coproporphyrin III => Fe-coproporphyrin III. Fe-coproporphyrin III + 2 H+ <=> Coproporphyrin III + Fe2+ (R11329, EC 4.99.1.9). Catalysed by protoporphyrin/coproporphyrin ferrochelatase: hemH.
* Glycine => 5-Aminolevulinate. Succinyl-CoA + Glycine <=> 5-Aminolevulinate + CoA + CO2 (R00830, EC 2.3.1.37). Catalysed by 5-aminolevulinate synthase: hemA (WD_1279).
* Uroporphyrinogen I => Coproporphyrinogen I. Uroporphyrinogen I <=> Coproporphyrinogen I + 4 CO2 (R04972, EC 4.1.1.37). Catalysed by uroporphyrinogen decarboxylase: hemE.
* Fe2+ => Fe3+. Oxygen + 4 Fe2+ + 4 H+ <=> 4 Fe3+ + 2 H2O (R00078, EC 1.16.3.1). Catalysed by bacterioferritin: bfr (WD_1247).
* Heme => Heme O. Heme + H2O + trans,trans-Farnesyl diphosphate <=> Heme O + Diphosphate (R07411, EC 2.5.1.141). Catalysed by heme o synthase: ctaB (WD_0302).
* Heme O => Heme A. Heme O + H2O + 2 Acceptor <=> Heme A + 2 Reduced acceptor (R07412, EC 1.17.99.9). Catalysed by heme a synthase: WD_0432.

## Compounds on the reference map, across all species
L-Glutamate; Heme; Glycine; L-Threonine; Cobamide coenzyme; 5-Aminolevulinate; Bilirubin; Biliverdin; Cytochrome c; Cob(II)alamin; Siroheme; Cob(I)alamin; Porphobilinogen; Aquacob(III)alamin; Hydroxymethylbilane; Uroporphyrinogen III; Protoporphyrinogen IX; Hemoglobin; Chlorophyllide; Protoporphyrin; Precorrin 2; Uroporphyrin III; 4,5-Dioxopentanoate; Cyanocobalamin; Protochlorophyllide; L-Glutamyl-tRNA(Glu); Transferrin[Fe(II)]2; Dimethylbenzimidazole; Transferrin[Fe(III)]2; (R)-1-Aminopropan-2-ol; Coproporphyrinogen III; Aminoimidazole ribotide; Magnesium protoporphyrin; (S)-4-Amino-5-oxopentanoate; D-1-Aminopropan-2-ol O-phosphate; Magnesium protoporphyrin monomethyl ester; N1-(5-Phospho-alpha-D-ribosyl)-5,6-dimethylbenzimidazole; Chlorophyll a; Chlorophyll b; Uroporphyrinogen I; Uroporphyrin I; Coproporphyrinogen I; Coproporphyrin I; Coproporphyrin III; Precorrin 3A; Cobyrinate; Cobinamide; alpha-Ribazole; Coenzyme F430; Sirohydrochlorin; Apoferritin; Apotransferrin; Oxyhemoglobin; Myoglobin; Cytochrome a; Catalase; Peroxidase; (3Z)-Phycocyanobilin; Bilirubin beta-diglucuronide; L-Urobilinogen; I-Urobilinogen; D-Urobilinogen; L-Urobilin; Urobilin; D-Urobilin; Pheophytin a; Bacteriopheophytin; (3Z)-Phycoerythrobilin; (3Z)-Phytochromobilin; Precorrin 6Y; Precorrin 6X; Hydrogenobyrinate; Precorrin 3B; Precorrin 4; Precorrin 8X; Precorrin 5; Hydrogenobyrinate a,c diamide; Cob(II)yrinate a,c diamide; Cob(I)yrinate a,c diamide; Adenosyl cobyrinate a,c diamide; Adenosyl cobyrinate hexaamide; Adenosyl cobinamide; Adenosyl cobinamide phosphate; Adenosine-GDP-cobinamide; Bacteriochlorophyll a; Bacteriochlorophyll b; Cobalt-sirohydrochlorin; Cobalt-precorrin 4; Cobalt-precorrin 6; Cobalt-dihydro-precorrin 6; Cobalt-precorrin 8; 15,16-Dihydrobiliverdin; 13(1)-Hydroxy-magnesium-protoporphyrin IX 13-monomethyl ester; 13(1)-Oxo-magnesium-protoporphyrin IX 13-monomethyl ester; Divinylprotochlorophyllide; Divinyl chlorophyllide a; Divinylchlorophyll a; Zn-Bacteriochlorophyll a; L-Threonine O-3-phosphate; Fe2+; Fe3+; Heme A; Heme O; Cobalt-precorrin 5A; Cobalt-precorrin 5B; Cobalt-precorrin 7; 7(1)-Hydroxychlorophyllide a; Chlorophyllide b; Cobalt-factor III; Pheophorbide a; Red chlorophyll catabolite; Pyropheophorbide a; Primary fluorescent chlorophyll catabolite; 7(1)-Hydroxychlorophyll a; 3-Vinylbacteriochlorophyllide a; 3-Hydroxyethylbacteriochlorophyllide a; 3-Hydroxyethylchlorophyllide a; Bacteriochlorophyllide a; Bacteriochlorophyllide b; 8-Ethyl-12-methyl-3-vinylbacteriochlorophyllide d; Bacteriochlorophyllide d; Bacteriochlorophyllide c; Bacteriochlorophyll d; Bacteriochlorophyll c; Ferritin; 5-Oxo-delta-bilirubin; Geranylgeranyl bacteriochlorophyllide a; Fe-coproporphyrin III; 8,12-Diethyl-3-vinylbacteriochlorophyllide d; 12-Ethyl-8-propyl-3-vinylbacteriochlorophyllide d; 12-Ethyl-8-isobutyl-3-vinylbacteriochlorophyllide d; 8-Ethyl-12-methylbacteriochlorophyllide d; 8,12-Diethylbacteriochlorophyllide d; 12-Ethyl-8-propylbacteriochlorophyllide d; 12-Ethyl-8-isobutylbacteriochlorophyllide d; Geranylgeranyl bacteriochlorophyllide b; Nickel-sirohydrochlorin; Nickel-sirohydrochlorin a,c-diamide; 15,17(3)-Seco-F430-17(3)-acid; Bacteriochlorophyllide e; Biliverdin-IX-delta; Biliverdin-IX-beta; 5-Hydroxybenzimidazole; 12,18-Didecarboxysiroheme; Dihydro-heme d1; Heme d1; 5-Methoxybenzimidazole; 5-Methoxy-6-methylbenzimidazole

This pathway is Porphyrin metabolism - Wolbachia endosymbiont of Drosophila melanogaster.
KEGG pathway wol00860
Class: Metabolism > Metabolism of cofactors and vitamins

Porphyrins are a group of chemical compounds with the backbone ring structure consisting of four linked pyrrole units. Metal complexes of porphyrins, as well as those of corrinoids with the one-carbon shorter ring structure, play important biological roles. They include iron-containing heme, magnesium-containing chlorophyll, nickel-containing coenzyme F430 and cobalt-containing cobamide (such as vitamin B12 coenzyme) as shown in this map.

## Related pathways
* Purine metabolism; Alanine, aspartate and glutamate metabolism; Glycine, serine and threonine metabolism; Riboflavin metabolism
